Tyrosine metabolism in an organism or community that the file does not name
Subsystem of 1496.3131.PATRIC.KEGGprot.bhi (csbl/cdifficile_diet_interactions), a genome-scale metabolic model of an organism or community that the file does not name. It holds 5 reactions and 7 genes.
The model file names no subsystems; reactions are grouped by the subsystem or pathway that their identifiers have in BiGG, VMH, KEGG or MetaCyc, so a group may be only a fragment of its pathway.
Identifiers like toc:Toce_0214 are KEGG genes, often of other species, which seem to stand in for this genome's matching genes.

1. 3,4-Dihydroxyphenylglycolaldehyde Reductase, EC 1.1.1.1
   3,4-Dihydroxymandelaldehyde + NADH + H+ ⇌ 3,4-Dihydroxyphenylethyleneglycol + NAD  (cytosol)
   Genes: toc:Toce_0214 or cdc:CD196_2753 or cdc:CD196_0353 or pdc:CDIF630_03291 or pfu:PF0075

2. 3-Fumarylpyruvate Fumarylhydrolase, EC 3.7.1.-, 3.7.1.20, 3.7.1.5
   3-Fumarylpyruvate + H2O → Pyruvate + H+ + Fumarate  (cytosol)
   Genes: aqt:FN924_17550 or gej:A0V43_04730

3. Homogentisate:oxygen 1,2-oxidoreductase (decyclizing), EC 1.13.11.5
   O2 + Homogentisate → 4-Maleylacetoacetate + H+  (cytosol)

4. Maleylacetoacetate Isomerase, EC 5.2.1.2
   4-Maleylacetoacetate ⇌ Fumarylacetoacetate  (cytosol)

5. 4-Fumarylacetoacetate Fumarylhydrolase, EC 3.7.1.2
   Fumarylacetoacetate + H2O → H+ + Fumarate + Acetoacetate  (cytosol)